One subsystem of Gut microbiome atlas model msp_0598, a genome-scale metabolic model of Prevotella sp. CAG:1092 (metagenomic species pangenome msp_0598): 4 reactions.
The model file names no subsystems; reactions are grouped by the subsystem or pathway that their identifiers have in BiGG, VMH, KEGG or MetaCyc, so a group may be only a fragment of its pathway.

1. rxn03552, EC 1.2.1.3
   H2O + 3-Chloroallyl aldehyde => 3 H+ + trans-3-Chloroacrylic acid  (cytosol)

2. Chloroacetaldehyde:NAD+ oxidoreductase, EC 1.2.1.3
   H2O + NAD + 2-Chloroethanal => NADH + 2 H+ + Chloroacetic acid  (cytosol)

3. rxn06890, EC 1.2.1.3
   H2O + cis-3-Chloroallyl aldehyde => 3 H+ + cis-3-Chloroacrylic acid  (cytosol)

4. rxn06926, EC 1.18.6.1
   H2O + ATP + H+ + Ethyne + Reducedferredoxin <=> ADP + Phosphate + Ethylene + Oxidizedferredoxin  (cytosol)

Subsystem: Chloroalkane and chloroalkene degradation